One subsystem of blankName (saracardoso/Metabolic_Models), a genome-scale metabolic model of Homo sapiens: 67 reactions and 17 genes.

reaction | equation | compartment | EC | gene rule | PMID
MAR00156 | AMP + butyryl-CoA + PPi ⇌ ATP + butyrate + CoA | cytosol | 6.2.1.2 | ACSM3 or ACSM2B or ACSM1 or ACSM5 or ACSM2A or ACSM4 | -
MAR00165 | AMP + pentanoyl-CoA + PPi ⇌ ATP + CoA + valeric acid | cytosol | 6.2.1.2 | ACSM3 or ACSM2B or ACSM1 or ACSM5 or ACSM2A or ACSM4 | -
MAR00168 | AMP + hexanoyl-CoA + PPi ⇌ ATP + CoA + hexanoic acid | cytosol | 6.2.1.2 | ACSM3 or ACSM2B or ACSM1 or ACSM5 or ACSM2A or ACSM4 | -
MAR00171 | AMP + heptanoyl-CoA + PPi → ATP + CoA + heptylic acid | cytosol | 6.2.1.2 | ACSM3 or ACSM2B or ACSM1 or ACSM5 or ACSM2A or ACSM4 | - Closed in the default model.
MAR00174 | AMP + octanoyl-CoA + PPi ⇌ ATP + CoA + octanoic acid | cytosol | 6.2.1.2 | ACSM3 or ACSM2B or ACSM1 or ACSM5 or ACSM2A or ACSM4 | -
MAR00177 | AMP + nonanoyl-CoA + PPi → ATP + CoA + nonanoic acid | cytosol | 6.2.1.2 | ACSM3 or ACSM2B or ACSM1 or ACSM5 or ACSM2A or ACSM4 | - Closed in the default model.
MAR00180 | AMP + decanoyl-CoA + PPi ⇌ ATP + CoA + decanoic acid | cytosol | 6.2.1.2 | ACSM3 or ACSM2B or ACSM1 or ACSM5 or ACSM2A or ACSM4 | -
MAR00184 | AMP + PPi + undecanoyl-CoA → ATP + CoA + undecylic acid | cytosol | 6.2.1.2 | ACSM3 or ACSM2B or ACSM1 or ACSM5 or ACSM2A or ACSM4 | - Closed in the default model.
MAR00188 | AMP + lauroyl-CoA + PPi ⇌ ATP + CoA + lauric acid | cytosol | 6.2.1.3 | ACSL4 or ACSBG1 or ACSL3 or ACSBG2 or SLC27A2 or ACSL1 or ACSL6 or ACSL5 or MEIKIN | -
MAR00192 | AMP + PPi + tridecanoyl-CoA → ATP + CoA + tridecylic acid | cytosol | 6.2.1.3 | ACSL4 or ACSBG1 or ACSL3 or ACSBG2 or SLC27A2 or ACSL1 or ACSL6 or ACSL5 or MEIKIN | - Closed in the default model.
MAR00196 | AMP + myristoyl-CoA + PPi ⇌ ATP + CoA + myristic acid | cytosol | 6.2.1.3 | ACSL4 or ACSBG1 or ACSL3 or ACSBG2 or SLC27A2 or ACSL1 or ACSL6 or ACSL5 or MEIKIN | -
MAR00200 | (9E)-tetradecenoic acid + ATP + CoA → (9E)-tetradecenoyl-CoA + AMP + PPi | cytosol | 6.2.1.3 | ACSL4 or ACSBG1 or ACSL3 or ACSBG2 or SLC27A2 or ACSL1 or ACSL6 or ACSL5 or MEIKIN | - Closed in the default model.
MAR00204 | (7Z)-tetradecenoic acid + ATP + CoA → (7Z)-tetradecenoyl-CoA + AMP + PPi | cytosol | 6.2.1.3 | ACSL4 or ACSBG1 or ACSL3 or ACSBG2 or SLC27A2 or ACSL1 or ACSL6 or ACSL5 or MEIKIN | - Closed in the default model.
MAR00209 | 5-tetradecenoyl-CoA + AMP + PPi ⇌ ATP + CoA + physeteric acid | cytosol | 6.2.1.3 | ACSL4 or ACSBG1 or ACSL3 or ACSBG2 or SLC27A2 or ACSL1 or ACSL6 or ACSL5 or MEIKIN | -
MAR00213 | AMP + pentadecanoyl-CoA + PPi → ATP + CoA + pentadecylic acid | cytosol | 6.2.1.3 | ACSL4 or ACSBG1 or ACSL3 or ACSBG2 or SLC27A2 or ACSL1 or ACSL6 or ACSL5 or MEIKIN | - Closed in the default model.
MAR00217 | AMP + palmitoyl-CoA + PPi ⇌ ATP + CoA + palmitate | cytosol | 6.2.1.3 | ACSL4 or ACSBG1 or ACSL3 or ACSBG2 or SLC27A2 or ACSL1 or ACSL6 or ACSL5 or MEIKIN | 8584017, 10548543, 17379924, 17681178, 10548543
MAR00226 | AMP + palmitoleoyl-CoA + PPi ⇌ ATP + CoA + palmitolate | cytosol | 6.2.1.3 | ACSL4 or ACSBG1 or ACSL3 or ACSBG2 or SLC27A2 or ACSL1 or ACSL6 or ACSL5 or MEIKIN | 8584017, 9784915, 10479480
MAR00233 | 7-hexadecenoyl-CoA + AMP + PPi → 7-palmitoleic acid + ATP + CoA | cytosol | 6.2.1.3 | ACSL4 or ACSBG1 or ACSL3 or ACSBG2 or SLC27A2 or ACSL1 or ACSL6 or ACSL5 or MEIKIN | - Closed in the default model.
MAR00237 | AMP + heptadecanoyl-CoA + PPi ⇌ ATP + CoA + margaric acid | cytosol | 6.2.1.3 | ACSL4 or ACSBG1 or ACSL3 or ACSBG2 or SLC27A2 or ACSL1 or ACSL6 or ACSL5 or MEIKIN | -
MAR00241 | (10Z)-heptadecenoic acid + ATP + CoA ⇌ (10Z)-heptadecenoyl-CoA + AMP + PPi | cytosol | 6.2.1.3 | ACSL4 or ACSBG1 or ACSL3 or ACSBG2 or SLC27A2 or ACSL1 or ACSL6 or ACSL5 or MEIKIN | -
MAR00245 | 9-heptadecenoyl-CoA + AMP + PPi → 9-heptadecylenic acid + ATP + CoA | cytosol | 6.2.1.3 | ACSL4 or ACSBG1 or ACSL3 or ACSBG2 or SLC27A2 or ACSL1 or ACSL6 or ACSL5 or MEIKIN | - Closed in the default model.
MAR00249 | AMP + PPi + stearoyl-CoA ⇌ ATP + CoA + stearate | cytosol | 6.2.1.3 | ACSL4 or ACSBG1 or ACOT2 or ACSL3 or ACSBG2 or SLC27A2 or ACSL1 or ACSL6 or ACOT4 or ACSL5 or MEIKIN | 8584017
MAR00255 | (13Z)-octadecenoic acid + ATP + CoA → (13Z)-octadecenoyl-CoA + AMP + PPi | cytosol | 6.2.1.3 | ACSL4 or ACSBG1 or ACSL3 or ACSBG2 or SLC27A2 or ACSL1 or ACSL6 or ACSL5 or MEIKIN | - Closed in the default model.
MAR00271 | (13Z)-octadecenoyl-CoA + AMP + PPi → (7Z)-octadecenoic acid + ATP + CoA | cytosol | 6.2.1.3 | ACSL4 or ACSBG1 or ACSL3 or ACSBG2 or SLC27A2 or ACSL1 or ACSL6 or ACSL5 or MEIKIN | - Closed in the default model.
MAR00259 | AMP + cis-vaccenoyl-CoA + PPi ⇌ ATP + cis-vaccenic acid + CoA | cytosol | 6.2.1.3 | ACSL4 or ACSBG1 or ACSL3 or ACSBG2 or SLC27A2 or ACSL1 or ACSL6 or ACSL5 or MEIKIN | -
MAR00263 | ATP + CoA + oleate → AMP + oleoyl-CoA + PPi | cytosol | 6.2.1.3 | ACSL4 or ACSBG1 or ACSL3 or ACSBG2 or SLC27A2 or ACSL1 or ACSL6 or ACSL5 or MEIKIN | 8584017 Closed in the default model.
MAR00267 | (9E)-octadecenoyl-CoA + AMP + PPi → ATP + CoA + elaidate | cytosol | 6.2.1.3 | ACSL4 or ACSBG1 or ACSL3 or ACSBG2 or SLC27A2 or ACSL1 or ACSL6 or ACSL5 or MEIKIN | - Closed in the default model.
MAR00275 | (6Z,9Z)-octadecadienoic acid + ATP + CoA → (6Z,9Z)-octadecadienoyl-CoA + AMP + PPi | cytosol | 6.2.1.3 | ACSL4 or ACSBG1 or ACSL3 or ACSBG2 or SLC27A2 or ACSL1 or ACSL6 or ACSL5 or MEIKIN | - Closed in the default model.
MAR00279 | AMP + nonadecanoyl-CoA + PPi → ATP + CoA + nonadecylic acid | cytosol | 6.2.1.3 | ACSL4 or ACSBG1 or ACSL3 or ACSBG2 or SLC27A2 or ACSL1 or ACSL6 or ACSL5 or MEIKIN | - Closed in the default model.
MAR00283 | AMP + eicosanoyl-CoA + PPi ⇌ ATP + CoA + eicosanoate | cytosol | 6.2.1.3 | ACSL4 or ACSBG1 or ACSL3 or ACSBG2 or SLC27A2 or ACSL1 or ACSL6 or ACSL5 or MEIKIN | -
MAR00289 | (13Z)-eicosenoic acid + ATP + CoA ⇌ (13Z)-eicosenoyl-CoA + AMP + PPi | cytosol | 6.2.1.3 | ACSL4 or ACSBG1 or ACSL3 or ACSBG2 or SLC27A2 or ACSL1 or ACSL6 or ACSL5 or MEIKIN | -
MAR00293 | (11Z)-eicosenoyl-CoA + AMP + PPi ⇌ ATP + cis-gondoic acid + CoA | cytosol | 6.2.1.3 | ACSL4 or ACSBG1 or ACSL3 or ACSBG2 or SLC27A2 or ACSL1 or ACSL6 or ACSL5 or MEIKIN | -
MAR00297 | 9-eicosenoic acid + ATP + CoA ⇌ 9-eicosenoyl-CoA + AMP + PPi | cytosol | 6.2.1.3 | ACSL4 or ACSBG1 or ACSL3 or ACSBG2 or SLC27A2 or ACSL1 or ACSL6 or ACSL5 or MEIKIN | -
MAR00301 | (8Z,11Z)-eicosadienoyl-CoA + AMP + PPi → 8,11-eicosadienoic acid + ATP + CoA | cytosol | 6.2.1.3 | ACSL4 or ACSBG1 or ACSL3 or ACSBG2 or SLC27A2 or ACSL1 or ACSL6 or ACSL5 or MEIKIN | - Closed in the default model.
MAR00305 | (5Z,8Z,11Z)-eicosatrienoyl-CoA + AMP + PPi ⇌ ATP + CoA + mead acid | cytosol | 6.2.1.3 | ACSL4 or ACSBG1 or ACSL3 or ACSBG2 or SLC27A2 or ACSL1 or ACSL6 or ACSL5 or MEIKIN | -
MAR00309 | AMP + heneicosanoyl-CoA + PPi ⇌ ATP + CoA + henicosanoic acid | cytosol | 6.2.1.3 | ACSL4 or ACSBG1 or ACSL3 or ACSBG2 or SLC27A2 or ACSL1 or ACSL6 or ACSL5 or MEIKIN | -
MAR00313 | AMP + docosanoyl-CoA + PPi ⇌ ATP + behenic acid + CoA | cytosol | 6.2.1.3 | ACSL4 or ACSBG1 or ACSL3 or ACSBG2 or SLC27A2 or ACSL1 or ACSL6 or ACSL5 or MEIKIN | -
MAR00319 | (13Z)-docosenoyl-CoA + AMP + PPi ⇌ ATP + cis-erucic acid + CoA | cytosol | 6.2.1.3 | ACSL4 or ACSBG1 or ACSL3 or ACSBG2 or SLC27A2 or ACSL1 or ACSL6 or ACSL5 or MEIKIN | -
MAR00323 | (11Z)-docosenoyl-CoA + AMP + PPi ⇌ ATP + cis-cetoleic acid + CoA | cytosol | 6.2.1.3 | ACSL4 or ACSBG1 or ACSL3 or ACSBG2 or SLC27A2 or ACSL1 or ACSL6 or ACSL5 or MEIKIN | -
MAR00327 | AMP + PPi + tricosanoyl-CoA ⇌ ATP + CoA + tricosanoic acid | cytosol | 6.2.1.3 | ACSL4 or ACSBG1 or ACSL3 or ACSBG2 or SLC27A2 or ACSL1 or ACSL6 or ACSL5 or MEIKIN | -
MAR00331 | AMP + PPi + tetracosanoyl-CoA → ATP + CoA + lignocerate | cytosol | 6.2.1.3 | ACSL4 or ACSBG1 or ACSL3 or ACSBG2 or SLC27A2 or ACSL1 or ACSL6 or ACSL5 or MEIKIN | - Closed in the default model.
MAR00337 | (15Z)-tetracosenoyl-CoA + AMP + PPi ⇌ ATP + CoA + nervonic acid | cytosol | 6.2.1.3 | ACSL4 or ACSBG1 or ACSL3 or ACSBG2 or SLC27A2 or ACSL1 or ACSL6 or ACSL5 or MEIKIN | -
MAR00341 | AMP + hexacosanoyl-CoA + PPi ⇌ ATP + cerotic acid + CoA | cytosol | 6.2.1.3 | ACSL4 or ACSBG1 or ACSL3 or ACSBG2 or SLC27A2 or ACSL1 or ACSL6 or ACSL5 or MEIKIN | -
MAR00345 | AMP + hexacosenoyl-CoA + PPi → ATP + CoA + ximenic acid | cytosol | 6.2.1.3 | ACSL4 or ACSBG1 or ACSL3 or ACSBG2 or SLC27A2 or ACSL1 or ACSL6 or ACSL5 or MEIKIN | - Closed in the default model.
MAR00349 | AMP + linolenoyl-CoA + PPi ⇌ ATP + CoA + linolenate | cytosol | 6.2.1.3 | ACSL4 or ACSBG1 or ACSL3 or ACSBG2 or SLC27A2 or ACSL1 or ACSL6 or ACSL5 or MEIKIN | -
MAR00353 | (6Z,9Z,12Z,15Z)-octadecatetraenoyl-CoA + AMP + PPi ⇌ ATP + CoA + stearidonic acid | cytosol | 6.2.1.3 | ACSL4 or ACSBG1 or ACSL3 or ACSBG2 or SLC27A2 or ACSL1 or ACSL6 or ACSL5 or MEIKIN | -
MAR00357 | (8Z,11Z,14Z,17Z)-eicosatetraenoyl-CoA + AMP + PPi ⇌ ATP + CoA + omega-3-arachidonic acid | cytosol | 6.2.1.3 | ACSL4 or ACSBG1 or ACSL3 or ACSBG2 or SLC27A2 or ACSL1 or ACSL6 or ACSL5 or MEIKIN | -
MAR00361 | (5Z,8Z,11Z,14Z,17Z)-eicosapentaenoyl-CoA + AMP + PPi → ATP + CoA + EPA | cytosol | 6.2.1.3 | ACSL4 or ACSBG1 or ACSL3 or ACSBG2 or SLC27A2 or ACSL1 or ACSL6 or ACSL5 or MEIKIN | 10479480, 9784915, 10479480, 9784915 Closed in the default model.
MAR00365 | (7Z,10Z,13Z,16Z,19Z)-docosapentaenoyl-CoA + AMP + PPi ⇌ ATP + CoA + DPA | cytosol | 6.2.1.3 | ACSL4 or ACSBG1 or ACSL3 or ACSBG2 or SLC27A2 or ACSL1 or ACSL6 or ACSL5 or MEIKIN | -
MAR00369 | (9Z,12Z,15Z,18Z,21Z)-TPA + ATP + CoA → (9Z,12Z,15Z,18Z,21Z)-tetracosapentaenoyl-CoA + AMP + PPi | cytosol | 6.2.1.3 | ACSL4 or ACSBG1 or ACSL3 or ACSBG2 or SLC27A2 or ACSL1 or ACSL6 or ACSL5 or MEIKIN | - Closed in the default model.
MAR00373 | (6Z,9Z,12Z,15Z,18Z,21Z)-THA + ATP + CoA ⇌ (6Z,9Z,12Z,15Z,18Z,21Z)-tetracosahexaenoyl-CoA + AMP + PPi | cytosol | 6.2.1.3 | ACSL4 or ACSBG1 or ACSL3 or ACSBG2 or SLC27A2 or ACSL1 or ACSL6 or ACSL5 or MEIKIN | 9784915, 9784915
MAR00377 | (4Z,7Z,10Z,13Z,16Z,19Z)-docosahexaenoyl-CoA + AMP + PPi ⇌ ATP + CoA + DHA | cytosol | 6.2.1.3 | ACSL4 or ACSBG1 or ACSL3 or ACSBG2 or SLC27A2 or ACSL1 or ACSL6 or ACSL5 or MEIKIN | -
MAR00381 | (11Z,14Z,17Z)-eicosatrienoic acid + ATP + CoA ⇌ (11Z,14Z,17Z)-eicosatrienoyl-CoA + AMP + PPi | cytosol | 6.2.1.3 | ACSL4 or ACSBG1 or ACSL3 or ACSBG2 or SLC27A2 or ACSL1 or ACSL6 or ACSL5 or MEIKIN | -
MAR00385 | 13,16,19-docosatrienoic acid + ATP + CoA ⇌ 13,16,19-docosatrienoyl-CoA + AMP + PPi | cytosol | 6.2.1.3 | ACSL4 or ACSBG1 or ACSL3 or ACSBG2 or SLC27A2 or ACSL1 or ACSL6 or ACSL5 or MEIKIN | -
MAR00389 | 10,13,16,19-docosatetraenoic acid + ATP + CoA → 10,13,16,19-docosatetraenoyl-CoA + AMP + PPi | cytosol | 6.2.1.3 | ACSL4 or ACSBG1 or ACSL3 or ACSBG2 or SLC27A2 or ACSL1 or ACSL6 or ACSL5 or MEIKIN | - Closed in the default model.
MAR00393 | 12,15,18,21-tetracosatetraenoic acid + ATP + CoA ⇌ 12,15,18,21-tetracosatetraenoyl-CoA + AMP + PPi | cytosol | 6.2.1.3 | ACSL4 or ACSBG1 or ACSL3 or ACSBG2 or SLC27A2 or ACSL1 or ACSL6 or ACSL5 or MEIKIN | -
MAR00397 | AMP + linoleoyl-CoA + PPi → ATP + CoA + linoleate | cytosol | 6.2.1.3 | ACSL4 or ACSBG1 or ACSL3 or ACSBG2 or SLC27A2 or ACSL1 or ACSL6 or ACSL5 or MEIKIN | 8584017 Closed in the default model.
MAR00401 | AMP + gamma-linolenoyl-CoA + PPi ⇌ ATP + CoA + gamma-linolenate | cytosol | 6.2.1.3 | ACSL4 or ACSBG1 or ACSL3 or ACSBG2 or SLC27A2 or ACSL1 or ACSL6 or ACSL5 or MEIKIN | 8584017
MAR00405 | AMP + dihomo-gamma-linolenoyl-CoA + PPi ⇌ ATP + CoA + dihomo-gamma-linolenate | cytosol | 6.2.1.3 | ACSL4 or ACSBG1 or ACSL3 or ACSBG2 or SLC27A2 or ACSL1 or ACSL6 or ACSL5 or MEIKIN | -
MAR00409 | AMP + arachidonyl-CoA + PPi → arachidonate + ATP + CoA | cytosol | 6.2.1.3 | ACSL4 or ACSBG1 or ACSL3 or ACSBG2 or SLC27A2 or ACSL1 or ACSL6 or ACSL5 or MEIKIN | 8584017, 12525535, 11889465 Closed in the default model.
MAR00413 | (7Z,10Z,13Z,16Z)-docosatetraenoyl-CoA + AMP + PPi ⇌ adrenic acid + ATP + CoA | cytosol | 6.2.1.3 | ACSL4 or ACSBG1 or ACSL3 or ACSBG2 or SLC27A2 or ACSL1 or ACSL6 or ACSL5 or MEIKIN | -
MAR00417 | (9Z,12Z,15Z,18Z)-TTA + ATP + CoA → (9Z,12Z,15Z,18Z)-tetracosatetraenoyl-CoA + AMP + PPi | cytosol | 6.2.1.3 | ACSL4 or ACSBG1 or ACSL3 or ACSBG2 or SLC27A2 or ACSL1 or ACSL6 or ACSL5 or MEIKIN | - Closed in the default model.
MAR00421 | (6Z,9Z,12Z,15Z,18Z)-TPA + ATP + CoA ⇌ (6Z,9Z,12Z,15Z,18Z)-tetracosapentaenoyl-CoA + AMP + PPi | cytosol | 6.2.1.3 | ACSL4 or ACSBG1 or ACSL3 or ACSBG2 or SLC27A2 or ACSL1 or ACSL6 or ACSL5 or MEIKIN | 10479480, 9784915, 10479480, 9784915
MAR00425 | (4Z,7Z,10Z,13Z,16Z)-DPA + ATP + CoA → (4Z,7Z,10Z,13Z,16Z)-docosapentaenoyl-CoA + AMP + PPi | cytosol | 6.2.1.3 | ACSL4 or ACSBG1 or ACSL3 or ACSBG2 or SLC27A2 or ACSL1 or ACSL6 or ACSL5 or MEIKIN | - Closed in the default model.
MAR00429 | (11Z,14Z)-eicosadienoic acid + ATP + CoA → (11Z,14Z)-eicosadienoyl-CoA + AMP + PPi | cytosol | 6.2.1.3 | ACSL4 or ACSBG1 or ACSL3 or ACSBG2 or SLC27A2 or ACSL1 or ACSL6 or ACSL5 or MEIKIN | - Closed in the default model.
MAR00433 | (13Z,16Z)-docosadienoic acid + ATP + CoA ⇌ (13Z,16Z)-docosadienoyl-CoA + AMP + PPi | cytosol | 6.2.1.3 | ACSL4 or ACSBG1 or ACSL3 or ACSBG2 or SLC27A2 or ACSL1 or ACSL6 or ACSL5 or MEIKIN | -
MAR00437 | 10,13,16-docosatrienoyl-CoA + AMP + PPi ⇌ 10,13,16-docosatriynoic acid + ATP + CoA | cytosol | 6.2.1.3 | ACSL4 or ACSBG1 or ACSL3 or ACSBG2 or SLC27A2 or ACSL1 or ACSL6 or ACSL5 or MEIKIN | -

Genes: ACSM3, ACSM2B, ACSM1, ACSM5, ACSM2A, ACSM4, ACSL4, ACSBG1, ACSL3, ACSBG2, SLC27A2, ACSL1, ACSL6, ACSL5, MEIKIN, ACOT2, ACOT4

Subsystem: Fatty acid activation (cytosolic)